Cardiolipin Biosynthesis CL(8:0/10:0/i-19:0/21:0) (SMP0228500)

Organism: Homo sapiens
Category: Metabolite Pathway / Metabolic

Description
Cardiolipin (CL) is an important component of the inner mitochondrial membrane where it constitutes about 20% of the total lipid composition. It is essential for the optimal function of numerous enzymes that are involved in mitochondrial energy metabolism (Wikipedia). Cardiolipin biosynthesis occurs mainly in the mitochondria, but there also exists an alternative synthesis route for CDP-diacylglycerol that takes place in the endoplasmic reticulum. This second route may supplement this pathway. All membrane-localized enzymes are coloured dark green in the image. First, dihydroxyacetone phosphate (or glycerone phosphate) from glycolysis is used by the cytosolic enzyme glycerol-3-phosphate dehydrogenase [NAD(+)] to synthesize sn-glycerol 3-phosphate. Second, the mitochondrial outer membrane enzyme glycerol-3-phosphate acyltransferase esterifies an acyl-group to the sn-1 position of sn-glycerol 3-phosphate to form 1-acyl-sn-glycerol 3-phosphate (lysophosphatidic acid or LPA). Third, the enzyme 1-acyl-sn-glycerol-3-phosphate acyltransferase converts LPA into phosphatidic acid (PA or 1,2-diacyl-sn-glycerol 3-phosphate) by esterifying an acyl-group to the sn-2 position of the glycerol backbone. PA is then transferred to the inner mitochondrial membrane to continue cardiolipin synthesis. Fourth, magnesium-dependent phosphatidate cytidylyltransferase catalyzes the conversion of PA into CDP-diacylglycerol. Fifth, CDP-diacylglycerol--glycerol-3-phosphate 3-phosphatidyltransferase synthesizes phosphatidylglycerophosphate (PGP). Sixth, phosphatidylglycerophosphatase and protein-tyrosine phosphatase dephosphorylates PGP to form phosphatidylglycerol (PG). Last, cardiolipin synthase catalyzes the synthesis of cardiolipin by transferring a phosphatidyl group from a second CDP-diacylglycerol to PG. It requires a divalent metal cation cofactor.

Reactions among these elements
1. Dihydroxyacetone phosphate + NADH => Glycerol 3-phosphate + NAD; catalyst: Glycerol-3-phosphate dehydrogenase [NAD(+)], cytoplasmic (GPD1)
2. Octanoyl-CoA + Glycerol 3-phosphate => Coenzyme A + LysoPA(8:0/0:0); catalyst: Glycerol-3-phosphate acyltransferase (GPAM)

Proteins
Glycerol-3-phosphate dehydrogenase [NAD(+)], cytoplasmic (GPD1, P21695); 1-Acyl-sn-glycerol-3-phosphate acyltransferase epsilon (AGPAT5, Q9NUQ2); Phosphatidate cytidylyltransferase 2 (CDS2, O95674); CDP-diacylglycerol--glycerol-3-phosphate 3-phosphatidyltransferase, mitochondrial (PGS1, Q32NB8); Phosphatidylglycerophosphatase and protein-tyrosine phosphatase 1 (PTPMT1, Q8WUK0); Cardiolipin synthase (CRLS1, Q9UJA2); Glycerol-3-phosphate acyltransferase

Genes in the diagram
GPAM

Metabolites
Coenzyme A; Cytidine monophosphate; Cytidine triphosphate; Decanoyl-CoA; Dihydroxyacetone phosphate; Glycerol 3-phosphate; Hydrogen Ion; LysoPA(8:0/0:0); NAD; NADH; Octanoyl-CoA; PA(8:0/10:0); PG(16:0/16:0); Phosphate; Pyrophosphate; Water

References
PMID 16678169, PMID 21173190, PMID 22409430, PMID 16460752, PMID 24549054, PMID 7772607, PMID 14702039, PMID 17974005